De Novo Triacylglycerol Biosynthesis TG(18:3(9Z,12Z,15Z)/20:4(8Z,11Z,14Z,17Z)/18:4(6Z,9Z,12Z,15Z)) (SMP0025745, PW026620)

Organism: Homo sapiens
Category: Metabolic

Summary
A triglyceride (TG, triacylglycerol, TAG, or triacylglyceride) is an ester derived from glycerol and three fatty acids. Triglycerides are the main constituents of body fat in humans and other animals, as well as vegetable fat. They are also present in the blood to enable the bidirectional transference of adipose fat and blood glucose from the liver, and are a major component of human skin oils. (Wikipedia) De novo biosynthesis of triglycerides is also known as the phosphatidic acid pathway, and it is mainly associated with the liver and adipose tissue. All membrane-localized enzymes are coloured dark green in the image. First, dihydroxyacetone phosphate (or glycerone phosphate) from glycolysis is used by the cytosolic enzyme glycerol-3-phosphate dehydrogenase [NAD(+)] to synthesize sn-glycerol 3-phosphate. Second, the mitochondrial outer membrane enzyme glycerol-3-phosphate acyltransferase esterifies an acyl-group to the sn-1 position of sn-glycerol 3-phosphate to form 1-acyl-sn-glycerol 3-phosphate (lysophosphatidic acid or LPA). The next three steps are localized to the endoplasmic reticulum membrane. The enzyme 1-acyl-sn-glycerol-3-phosphate acyltransferase converts LPA into phosphatidic acid (1,2-diacyl-sn-glycerol 3-phosphate) by esterifying an acyl-group to the sn-2 position of the glycerol backbone. Next, magnesium-dependent phosphatidate phosphatase catalyzes the conversion of phosphatidic acid into diacylglycerol. Last, the enzyme diacylglycerol O-acyltransferase synthesizes triacylglycerol from diacylglycerol and a fatty acyl-CoA.

Proteins
Glycerol-3-phosphate acyltransferase 1, mitochondrial (GPAM, Q9HCL2); Glycerol-3-phosphate dehydrogenase [NAD(+)], cytoplasmic (GPD1, P21695); 1-acyl-sn-glycerol-3-phosphate acyltransferase alpha (AGPAT1, Q99943); Diacylglycerol O-acyltransferase 1 (DGAT1, O75907); Phosphatidate phosphatase LPIN1 (LPIN1, Q14693)

Metabolites
Coenzyme A; DG(18:3(9Z,12Z,15Z)/20:4(8Z,11Z,14Z,17Z)/0:0); Dihydroxyacetone phosphate; Eicosatetraenoyl-CoA; Glycerol 3-phosphate; Hydrogen Ion; LPA(18:3(9Z,12Z,15Z)/0:0); NAD; NADH; PA(18:3(9Z,12Z,15Z)/20:4(8Z,11Z,14Z,17Z)); Phosphate; Stearidonoyl-CoA; TG(18:3(9Z,12Z,15Z)/20:4(8Z,11Z,14Z,17Z)/18:4(6Z,9Z,12Z,15Z)); Water; alpha-Linolenoyl-CoA

Steps
1. NADH + Dihydroxyacetone phosphate + Hydrogen Ion => NAD + Glycerol 3-phosphate; catalyst: Glycerol-3-phosphate dehydrogenase [NAD(+)], cytoplasmic (GPD1)
2. alpha-Linolenoyl-CoA + Glycerol 3-phosphate => Coenzyme A + LPA(18:3(9Z,12Z,15Z)/0:0); catalyst: Glycerol-3-phosphate acyltransferase 1, mitochondrial (GPAM)
3. LPA(18:3(9Z,12Z,15Z)/0:0) + Eicosatetraenoyl-CoA => Coenzyme A + PA(18:3(9Z,12Z,15Z)/20:4(8Z,11Z,14Z,17Z)); catalyst: 1-acyl-sn-glycerol-3-phosphate acyltransferase alpha (AGPAT1)
4. Water + PA(18:3(9Z,12Z,15Z)/20:4(8Z,11Z,14Z,17Z)) => DG(18:3(9Z,12Z,15Z)/20:4(8Z,11Z,14Z,17Z)/0:0) + Phosphate; catalyst: Phosphatidate phosphatase LPIN1 (LPIN1)
5. DG(18:3(9Z,12Z,15Z)/20:4(8Z,11Z,14Z,17Z)/0:0) + Stearidonoyl-CoA => Coenzyme A + TG(18:3(9Z,12Z,15Z)/20:4(8Z,11Z,14Z,17Z)/18:4(6Z,9Z,12Z,15Z)); catalyst: Diacylglycerol O-acyltransferase 1 (DGAT1)

Linked pathways
Glycolysis via Dihydroxyacetone phosphate

References
PMID 18238778, PMID 21873652, PMID 16214399, PMID 8944226, PMID 24549054, PMID 7772607, PMID 14702039, PMID 17974005